One subsystem of AGORA 1.03 Barnesiella intestinihominis YIT 11860, a genome-scale metabolic model of Barnesiella intestinihominis YIT 11860: 24 reactions and 14 genes.

1. dihydroxy-acid dehydratase (2,3-dihydroxy-3-methylbutanoate), EC 4.2.1.9
   (R)-2,3-Dihydroxy-3-methylbutanoate => 3-methyl-2-oxobutanoate + H2O  (cytosol)
   Genes: 742726.3.peg.1068

2. 3-methyl-2-oxobutanoate synthase
   3-Carboxy-3-hydroxy-4-methylpentanoate + CoA + H+ <=> 3-methyl-2-oxobutanoate + Acetyl-CoA + H2O  (cytosol)
   Genes: 742726.3.peg.1739

3. 2-oxoisovalerate dehydrogenase (acylating; 3-methyl-2-oxobutanoate), EC 1.2.1.25
   3-methyl-2-oxobutanoate + CoA + NAD+ => CO2 + isobutyryl-CoA(4-) + NADH  (cytosol)

4. Valine Transaminase, EC 2.6.1.42, 2.6.1.6
   2-Oxoglutarate + L-valine <=> 3-methyl-2-oxobutanoate + L-glutamate(1-)  (cytosol)
   Genes: 742726.3.peg.2499

5. Isoleucine Transaminase, EC 2.6.1.42
   2-Oxoglutarate + L-isoleucine <=> 3-methyl-2-oxopentanoate + L-glutamate(1-)  (cytosol)
   Genes: 742726.3.peg.2499

6. 2-oxoisovalerate dehydrogenase (acylating; 3-methyl-2-oxopentanoate), EC 1.2.1, 1.2.1.25
   3-methyl-2-oxopentanoate + CoA + NAD+ => 2-methylbutanoyl-CoA(4-) + CO2 + NADH  (cytosol)

7. Leucine Transaminase, EC 2.6.1.42, 2.6.1.6, 2.6.1.67
   2-Oxoglutarate + L-leucine <=> 4-methyl-2-oxopentanoate + L-glutamate(1-)  (cytosol)
   Genes: 742726.3.peg.2499

8. 2-oxoisovalerate dehydrogenase (acylating; 4-methyl-2-oxopentaoate), EC 1.2.1, 1.2.1.25
   4-methyl-2-oxopentanoate + CoA + NAD+ <=> CO2 + Isovaleryl-CoA + NADH  (cytosol)

9. citramalate synthase
   Acetyl-CoA + H2O + pyruvate => (R)-2-Methylmalate + CoA + H+  (cytosol)
   Genes: 742726.3.peg.1742

10. 3-isopropylmalate dehydrogenase (EC 1.1.1.85)
   3-Carboxy-2-hydroxy-4-methylpentanoate + NAD+ <=> 3-Carboxy-4-methyl-2-oxopentanoate + H+ + NADH  (cytosol)
   Genes: 742726.3.peg.1743

11. 2-Oxo-4-methyl-3-carboxypentanoate decarboxylation, EC 1.1.1.85
   3-Carboxy-4-methyl-2-oxopentanoate + H+ => 4-methyl-2-oxopentanoate + CO2  (cytosol)

12. 3-isopropylmalate dehydratase, EC 4.2.1.33
   3-Carboxy-2-hydroxy-4-methylpentanoate <=> 2-Isopropylmaleate + H2O  (cytosol)
   Genes: 742726.3.peg.1740 and 742726.3.peg.1741

13. 2-isopropylmalate hydratase, EC 4.2.1.33
   2-Isopropylmaleate + H2O <=> 3-Carboxy-3-hydroxy-4-methylpentanoate  (cytosol)
   Genes: g.27473.CDS.1291 and g.27473.CDS.1636

14. ketol-acid reductoisomerase (2,3-dihydroxy-3-methylbutanoate), EC 1.1.1.383, 1.1.1.86
   (R)-2,3-Dihydroxy-3-methylbutanoate + NADP+ <=> (S)-2-Acetolactate + H+ + NADPH  (cytosol)
   Genes: 742726.3.peg.1064

15. 2-Acetolactate pyruvate-lyase (carboxylating), EC 2.2.1.6
   (S)-2-Acetolactate + Thiamine diphosphate <=> Hydroxy ethyl Thiamin diphosphate + pyruvate  (cytosol)
   Genes: 742726.3.peg.1066 and 742726.3.peg.1067

16. (S)-2-Aceto-2-hydroxybutanoate pyruvate-lyase (carboxylating)
   2-Oxobutanoate + Hydroxy ethyl Thiamin diphosphate <=> (S)-2-Aceto-2-hydroxybutanoate + Thiamine diphosphate  (cytosol)
   Genes: 742726.3.peg.1066 and 742726.3.peg.1067

17. (S)-2-Aceto-2-hydroxybutanoate isomerase
   (S)-2-Aceto-2-hydroxybutanoate <=> (R)-3-Hydroxy-3-methyl-2-oxopentanoate  (cytosol)
   Genes: g.27473.CDS.1326

18. (R)-2,3-Dihydroxy-3-methylpentanoate:NADP+ oxidoreductase
   (R)-2,3-Dihydroxy-3-methylpentanoate + NADP+ <=> (R)-3-Hydroxy-3-methyl-2-oxopentanoate + H+ + NADPH  (cytosol)
   Genes: g.27473.CDS.1326

19. ketol-acid reductoisomerase (2-Acetolactate), EC 1.1.1.86
   (S)-2-Aceto-2-hydroxybutanoate + H+ + NADPH <=> (R)-2,3-Dihydroxy-3-methylpentanoate + NADP+  (cytosol)
   Genes: 742726.3.peg.1064

20. Dihydroxy-acid dehydratase (2,3-dihydroxy-3-methylpentanoate), EC 4.2.1.9
   (R)-2,3-Dihydroxy-3-methylpentanoate => 3-methyl-2-oxopentanoate + H2O  (cytosol)
   Genes: 742726.3.peg.1068

21. pyruvatethiamin diphosphate acetaldehydetransferase
   H+ + pyruvate + Thiamine diphosphate => CO2 + Hydroxy ethyl Thiamin diphosphate  (cytosol)
   Genes: 742726.3.peg.1066 and 742726.3.peg.1067

22. (S)-2-Acetolactate isomerase
   (S)-2-Acetolactate <=> 2-Oxo-3-hydroxyisovalerate  (cytosol)
   Genes: g.27473.CDS.1326

23. ketol-acid reductoisomerase (2,3-dihydroxy-3-methylbutanoate)
   (R)-2,3-Dihydroxy-3-methylbutanoate + NADP+ <=> 2-Oxo-3-hydroxyisovalerate + H+ + NADPH  (cytosol)
   Genes: 742726.3.peg.1064

24. Methylmalonyl Coenzyme A Decarboxylase, EC 4.1.1.41, 4.1.1.9
   H+ + (S)-methylmalonyl-CoA(5-) => CO2 + Propanoyl-CoA  (cytosol)
   Genes: g.27473.CDS.115

Subsystem: Valine, leucine, and isoleucine metabolism